One subsystem of Gut microbiome atlas model msp_0179, a genome-scale metabolic model of Coprococcus eutactus 1 (metagenomic species pangenome msp_0179): 20 reactions.
The model file names no subsystems; reactions are grouped by the subsystem or pathway that their identifiers have in BiGG, VMH, KEGG or MetaCyc, so a group may be only a fragment of its pathway.

1. ATP:D-ribose 5-phosphotransferase, EC 2.7.1.15
   ATP + D-Ribose -> ADP + ribose-5-phosphate  (cytosol)

2. ATP:D-ribose-5-phosphate pyrophosphotransferase, EC 2.7.6.1
   ATP + ribose-5-phosphate -> AMP + PRPP  (cytosol)

3. D-Ribose-5-phosphate ketol-isomerase, EC 5.3.1.6
   ribose-5-phosphate <-> D-Ribulose5-phosphate  (cytosol)

4. 6-Phospho-D-gluconate:NADP+ 2-oxidoreductase (decarboxylating), EC 1.1.1.44
   NADP + 6-Phospho-D-gluconate <-> NADPH + CO2 + D-Ribulose5-phosphate  (cytosol)

5. D-Ribulose-5-phosphate 3-epimerase, EC 5.1.3.1
   D-Ribulose5-phosphate <-> D-Xylulose5-phosphate  (cytosol)

6. D-Xylulose 5-phosphate D-glyceraldehyde-3-phosphate-lyase, EC 4.1.2.9
   Phosphate + H+ + D-Xylulose5-phosphate -> H2O + Glyceraldehyde3-phosphate + Acetylphosphate  (cytosol)

7. 2-Deoxy-D-ribose-5-phosphate acetaldehyde-lyase, EC 4.1.2.4
   deoxyribose-5-phosphate <-> Acetaldehyde + Glyceraldehyde3-phosphate  (cytosol)

8. Sedoheptulose-7-phosphate:D-glyceraldehyde-3-phosphate, EC 2.2.1.1
   Glyceraldehyde3-phosphate + Sedoheptulose7-phosphate -> ribose-5-phosphate + D-Xylulose5-phosphate  (cytosol)

9. D-Ribose 1,5-phosphomutase, EC 5.4.2.2, 5.4.2.7
   Ribose 1-phosphate <-> ribose-5-phosphate  (cytosol)

10. Sedoheptulose-7-phosphate:D-glyceraldehyde-3-phosphate, EC 2.2.1.2
   Glyceraldehyde3-phosphate + Sedoheptulose7-phosphate <-> D-fructose-6-phosphate + D-Erythrose4-phosphate  (cytosol)

11. 2-dehydro-3-deoxy-D-gluconate-6-phosphate, EC 4.1.2.14
   2-Keto-3-deoxy-6-phosphogluconate <-> Pyruvate + Glyceraldehyde3-phosphate  (cytosol)

12. D-arabino-3-Hexulose 6-phosphate formaldehyde-lyase, EC 4.1.2.-
   Formaldehyde + D-Ribulose5-phosphate -> D-arabino-6-Phospho-hex-3-ulose  (cytosol)

13. beta-D-Glucose:NAD+ 1-oxoreductase, EC 1.1.1.47
   NAD + beta-D-Glucose <-> NADH + H+ + Gluconolactone  (cytosol)

14. D-Glucono-1,5-lactone lactonohydrolase, EC 3.1.1.17
   H2O + Gluconolactone -> H+ + GLCN  (cytosol)

15. beta-D-Glucose:NADP+ 1-oxoreductase, EC 1.1.1.47
   NADP + beta-D-Glucose <-> NADPH + H+ + Gluconolactone  (cytosol)

16. ATP:2-dehydro-3-deoxy-D-gluconate 6-phosphotransferase, EC 2.7.1.45
   ATP + 2-keto-3-deoxygluconate -> ADP + 2-Keto-3-deoxy-6-phosphogluconate  (cytosol)

17. D-gluconate:NADP+ oxidoreductase, EC 1.1.1.215
   NADPH + H+ + 2-Dehydro-D-gluconate -> NADP + GLCN  (cytosol)

18. 2-Deoxy-D-ribose 1-phosphate 1,5-phosphomutase, EC 5.4.2.7
   deoxyribose-1-phosphate <-> deoxyribose-5-phosphate  (cytosol)

19. Deoxyribokinase, EC 2.7.1.15
   ADP + deoxyribose-5-phosphate <-> ATP + Thyminose  (cytosol)

20. glycerate kinase, EC 2.7.1.31
   ATP + Glycerate -> ADP + 2-Phospho-D-glycerate  (cytosol)

Subsystem: Pentose phosphate pathway